Cardiolipin Biosynthesis CL(i-15:0/18:2(9Z,11Z)/a-21:0/i-22:0) (SMP0242432, PW244184)

Organism: Homo sapiens
Category: Metabolite Pathway / Metabolic

Summary
Cardiolipin (CL) is an important component of the inner mitochondrial membrane where it constitutes about 20% of the total lipid composition. It is essential for the optimal function of numerous enzymes that are involved in mitochondrial energy metabolism (Wikipedia). Cardiolipin biosynthesis occurs mainly in the mitochondria, but there also exists an alternative synthesis route for CDP-diacylglycerol that takes place in the endoplasmic reticulum. This second route may supplement this pathway. All membrane-localized enzymes are coloured dark green in the image. First, dihydroxyacetone phosphate (or glycerone phosphate) from glycolysis is used by the cytosolic enzyme glycerol-3-phosphate dehydrogenase [NAD(+)] to synthesize sn-glycerol 3-phosphate. Second, the mitochondrial outer membrane enzyme glycerol-3-phosphate acyltransferase esterifies an acyl-group to the sn-1 position of sn-glycerol 3-phosphate to form 1-acyl-sn-glycerol 3-phosphate (lysophosphatidic acid or LPA). Third, the enzyme 1-acyl-sn-glycerol-3-phosphate acyltransferase converts LPA into phosphatidic acid (PA or 1,2-diacyl-sn-glycerol 3-phosphate) by esterifying an acyl-group to the sn-2 position of the glycerol backbone. PA is then transferred to the inner mitochondrial membrane to continue cardiolipin synthesis. Fourth, magnesium-dependent phosphatidate cytidylyltransferase catalyzes the conversion of PA into CDP-diacylglycerol. Fifth, CDP-diacylglycerol--glycerol-3-phosphate 3-phosphatidyltransferase synthesizes phosphatidylglycerophosphate (PGP). Sixth, phosphatidylglycerophosphatase and protein-tyrosine phosphatase dephosphorylates PGP to form phosphatidylglycerol (PG). Last, cardiolipin synthase catalyzes the synthesis of cardiolipin by transferring a phosphatidyl group from a second CDP-diacylglycerol to PG. It requires a divalent metal cation cofactor.

Proteins
Glycerol-3-phosphate dehydrogenase [NAD(+)], cytoplasmic (GPD1, P21695); 1-Acyl-sn-glycerol-3-phosphate acyltransferase epsilon (AGPAT5, Q9NUQ2); Phosphatidate cytidylyltransferase 2 (CDS2, O95674); CDP-diacylglycerol--glycerol-3-phosphate 3-phosphatidyltransferase, mitochondrial (PGS1, Q32NB8); Phosphatidylglycerophosphatase and protein-tyrosine phosphatase 1 (PTPMT1, Q8WUK0); Cardiolipin synthase (CRLS1, Q9UJA2); Glycerol-3-phosphate acyltransferase

Genes in the diagram
GPAM

Metabolites
(9Z,11Z)-Octadecadienoyl-CoA; CDP-DG(a-21:0/i-22:0); CDP-DG(i-15:0/18:2(9Z,11Z)); Coenzyme A; Cytidine monophosphate; Cytidine triphosphate; Dihydroxyacetone phosphate; Glycerol 3-phosphate; Hydrogen Ion; Isopentadecanoyl-CoA; LysoPA(i-15:0/0:0); NAD; NADH; PG(16:0/16:0); Phosphate; Pyrophosphate; Water

Reactions among these elements
1. Dihydroxyacetone phosphate + NADH => Glycerol 3-phosphate + NAD; catalyst: Glycerol-3-phosphate dehydrogenase [NAD(+)], cytoplasmic (GPD1)
2. Isopentadecanoyl-CoA + Glycerol 3-phosphate => Coenzyme A + LysoPA(i-15:0/0:0); catalyst: Glycerol-3-phosphate acyltransferase

References
PMID 16678169, PMID 21173190, PMID 22409430, PMID 16460752, PMID 24549054, PMID 7772607, PMID 14702039, PMID 17974005